E. coli iJR904 (bioasp/meneco-pp): Membrane Lipid Metabolism
Organism: an organism or community that the file does not name
20 reactions.
The model file names no subsystems; reactions are grouped by the subsystem or pathway that their identifiers have in BiGG, VMH, KEGG or MetaCyc, so a group may be only a fragment of its pathway.

1. Acetyl-CoA C-acetyltransferase (ACACT1r), EC 2.3.1.9
   2 Acetyl-CoA <=> CoA + Acetoacetyl-CoA  (cytosol)

2. Acetyl-CoA ACP transacylase (ACOATA), EC 2.3.1.-, 2.3.1.179, 2.3.1.180
   ACP + Acetyl-CoA <=> Acetyl-ACP + CoA  (cytosol)

3. Beta-ketoacyl-ACP synthase (KAS14), EC 2.3.1.-, 2.3.1.179, 2.3.1.180
   Acetyl-ACP + H+ + Malonyl-[acyl-carrier protein] => CO2 + ACP + Acetoacetyl-ACP  (cytosol)

4. Malonyl-CoA-ACP transacylase (MCOATA), EC 2.3.1.-, 2.3.1.0, 2.3.1.39
   ACP + Malonyl CoA C24H33N7O19P3S <=> Malonyl-[acyl-carrier protein] + CoA  (cytosol)

5. Fatty acid biosynthesis (n-C12:0) (C120SN)
   Acetoacetyl-ACP + 14 H+ + 4 Malonyl-[acyl-carrier protein] + 10 NADPH => 4 CO2 + 10 NADP+ + 5 H2O + Dodecanoyl-ACP (n-C12:0ACP) + 4 ACP  (cytosol)

6. 3-hydroxy-myristoyl-ACP synthesis (KAS16)
   Dodecanoyl-ACP (n-C12:0ACP) + 2 H+ + Malonyl-[acyl-carrier protein] + NADPH => CO2 + (R)-3-Hydroxytetradecanoyl-[acyl-carrier protein] + NADP+ + ACP  (cytosol)

7. Fatty acid biosynthesis (n-C14:0) (C140SN)
   Acetoacetyl-ACP + 17 H+ + 5 Malonyl-[acyl-carrier protein] + 12 NADPH => 5 CO2 + 12 NADP+ + 6 H2O + 5 ACP + Myristoyl-ACP (n-C14:0ACP)  (cytosol)

8. Phosphatidic acid synthase (Ecoli) (PASYN_EC)
   Glycerol 3-phosphate + 0.14 Cis-hexadec-9-enoyl-[acyl-carrier protein] (n-C16:1) + 0.04 Myristoyl-ACP (n-C14:0ACP) + Cis-octadec-11-enoyl-[acyl-carrier protein] (n-C18:1) + 0.72 Palmitoyl-ACP (n-C16:0ACP) + 0.1 Cis-tetradec-7-enoyl-[acyl-carrier protein] (n-C14:1) => 0.02 Phosphatidate (E.coli) + 2 ACP  (cytosol)

9. CDP-Diacylglycerol synthetase (Ecoli) (DASYN_EC)
   CTP C9H12N3O14P3 + H+ + 0.02 Phosphatidate (E.coli) <=> 0.02 CDPdiacylglycerol (E coli) + Diphosphate  (cytosol)

10. CDP-Diacylglycerol pyrophostatase (Ecoli) (CDAPPA_EC)
   0.02 CDPdiacylglycerol (E coli) + H2O => 0.02 Phosphatidate (E.coli) + 2 H+ + CMP C9H12N3O8P  (cytosol)

11. Phosphatidylglycerol synthase (Ecoli) (PGSA_EC)
   0.02 CDPdiacylglycerol (E coli) + Glycerol 3-phosphate <=> H+ + 0.02 Phosphatidylglycerophosphate (Ecoli) + CMP C9H12N3O8P  (cytosol)

12. Phosphatidylserine syntase (Ecoli) (PSSA_EC)
   0.02 CDPdiacylglycerol (E coli) + ser-L <=> H+ + 0.02 Phosphatidylserine (Ecoli) + CMP C9H12N3O8P  (cytosol)

13. Phosphatidylserine decarboxylase (Ecoli) (PSD_EC), EC 4.1.1.65
   H+ + 0.02 Phosphatidylserine (Ecoli) => CO2 + 0.02 Phosphatidylethanolamine (ecoli)  (cytosol)

14. Phosphatidylglycerol phosphate phosphatase (Ecoli) (PGPP_EC), EC 3.1.3.27
   H2O + 0.02 Phosphatidylglycerophosphate (Ecoli) => Phosphate + 0.02 Phosphatidylglycerol (Ecoli)  (cytosol)

15. Cardiolipin Synthase (E.coli) (CLPNS_EC)
   0.04 Phosphatidylglycerol (Ecoli) <=> Glycerol + 0.02 Cardiolipin (Ecoli)  (cytosol)

16. Fatty acid biosynthesis (n-C14:1) (C141SN)
   Acetoacetyl-ACP + 16 H+ + 5 Malonyl-[acyl-carrier protein] + 11 NADPH => 5 CO2 + 11 NADP+ + 6 H2O + Cis-tetradec-7-enoyl-[acyl-carrier protein] (n-C14:1) + 5 ACP  (cytosol)

17. Fatty acid biosynthesis (n-C16:0) (C160SN)
   Acetoacetyl-ACP + 20 H+ + 6 Malonyl-[acyl-carrier protein] + 14 NADPH => 6 CO2 + 14 NADP+ + 7 H2O + Palmitoyl-ACP (n-C16:0ACP) + 6 ACP  (cytosol)

18. Fatty acid biosynthesis (n-C16:1) (C161SN)
   Acetoacetyl-ACP + 19 H+ + 6 Malonyl-[acyl-carrier protein] + 13 NADPH => 6 CO2 + 13 NADP+ + 7 H2O + Cis-hexadec-9-enoyl-[acyl-carrier protein] (n-C16:1) + 6 ACP  (cytosol)

19. Fatty acid biosynthesis (n-C18:1) (C181SN)
   Acetoacetyl-ACP + 22 H+ + 7 Malonyl-[acyl-carrier protein] + 15 NADPH => 7 CO2 + Cis-octadec-11-enoyl-[acyl-carrier protein] (n-C18:1) + 15 NADP+ + 8 H2O + 7 ACP  (cytosol)

20. Malonyl-ACP decarboxylase (MACPD), EC 2.3.1, 4.1.1.87
   H+ + Malonyl-[acyl-carrier protein] => CO2 + Acetyl-ACP  (cytosol)